One subsystem of Model Exported from COBRA Toolbox (duartetorreserick/Genome-scale_metabolic_reconstruction), a genome-scale metabolic model of an organism or community that the file does not name: 3 reactions and 15 genes.
The model file names no subsystems; reactions are grouped by the subsystem or pathway that their identifiers have in BiGG, VMH, KEGG or MetaCyc, so a group may be only a fragment of its pathway.

1. 1.2.1.2-RXN, EC 1.17.1.9
   NAD+ + formate -> NADH + CO2  (cytosol)
   Genes: G_PHVUL.004G014800 or G_PHVUL.004G014666 or G_PHVUL.004G014732 or G_PHVUL.004G014600
   Rhea 15988; KEGG R00519

2. 3-HYDROXBUTYRYL-COA-DEHYDRATASE-RXN, EC 4.2.1.55
   (3R)-3-hydroxybutanoyl-CoA <-> H2O + crotonyl-CoA  (cytosol)
   Genes: G_PHVUL.001G022000 or G_PHVUL.008G206400 or G_PHVUL.008G171900 or G_PHVUL.008G172000 or G_PHVUL.009G020900
   Rhea 17849; KEGG R03027

3. Glycolate:NADP+ oxidoreductase, EC 1.1.1.79
   H+ + NADPH + glyoxylate -> NADP+ + glycolate  (cytosol)
   Genes: G_PHVUL.010G087300 or G_PHVUL.010G087100 or G_PHVUL.010G086901 or G_PHVUL.L001781 or G_PHVUL.005G002200 or G_PHVUL.005G158300
   KEGG R00465

Genes: G_PHVUL.004G014800, G_PHVUL.004G014666, G_PHVUL.004G014732, G_PHVUL.004G014600, G_PHVUL.001G022000, G_PHVUL.008G206400, G_PHVUL.008G171900, G_PHVUL.008G172000, G_PHVUL.009G020900, G_PHVUL.010G087300, G_PHVUL.010G087100, G_PHVUL.010G086901, G_PHVUL.L001781, G_PHVUL.005G002200, G_PHVUL.005G158300

Subsystem: Glyoxylate and dicarboxylate metabolism